iRL766 (Fxe/biomodels): Pyrimidine metabolism
Organism: an organism or community that the file does not name
3 reactions and 3 genes.
The model file names no subsystems; reactions are grouped by the subsystem or pathway that their identifiers have in BiGG, VMH, KEGG or MetaCyc, so a group may be only a fragment of its pathway.

- 5-methylcytosine <=> NH3 + thymine in the cytoplasm. 5-Methylcytosine aminohydrolase, encoded by ADL328C.
- UTP => UMP + diphosphate in the cytoplasm. Uridine triphosphate pyrophosphohydrolase, encoded by AFR425C.
- oxygen + (S)-dihydroorotate <=> hydrogen peroxide + orotate in the cytoplasm. (S)-Dihydroorotate:oxygen oxidoreductase, encoded by ACL035C.